AGORA 1.03 Clostridium celatum DSM 1785: Alanine and aspartate metabolism
Organism: Clostridium celatum DSM 1785
11 reactions and 17 genes.

1. Alanine glyoxylate aminotransferase (irreversible) (AGTi), EC 2.6.1.44
   L-alanine + glyoxylate => Glycine + pyruvate  (cytosol)
   Genes: g.32222.CDS.351

2. Alanine Racemase (ALAR), EC 5.1.1.1
   L-alanine <=> D-alanine  (cytosol)
   Genes: 545697.3.peg.849

3. D-alanine--D-alanine ligase (EC 6.3.2.4) (ALAALA)
   2 D-alanine + ATP => ADP + D-Alanyl-D-alanine + H+ + phosphate  (cytosol)
   Genes: unknown gene

4. N-Acetyl-L-Aspartate Amidohydrolase (NACASPAH), EC 3.5.1.14, 3.5.1.15
   N-acetyl-L-aspartate(2-) + H2O => acetate + L-aspartate(1-)  (cytosol)
   Genes: g.32222.CDS.2401

5. argininosuccinate synthase, reversible (ARGSSr)
   L-aspartate(1-) + ATP + L-citrulline <=> AMP + N(omega)-(L-Arginino)succinate + H+ + Diphosphate  (cytosol)
   Genes: 545697.3.peg.1025

6. Argininosuccinate Lyase (ARGSL), EC 4.3.2.1
   N(omega)-(L-Arginino)succinate <=> L-argininium(1+) + Fumarate  (cytosol)
   Genes: 545697.3.peg.1026

7. Asparagine Synthase (Glutamine-Hydrolysing) (ASNS1), EC 6.3.5.4
   L-aspartate(1-) + ATP + L-glutamine + H2O => AMP + L-asparagine + L-glutamate(1-) + H+ + Diphosphate  (cytosol)
   Genes: 545697.3.peg.139 or 545697.3.peg.3156

8. L-Asparagine Amidohydrolase / Cyanoamino Acid Metabolism / Nitrogen Metabolism Ec:3.5.1.1 Ec:3.5.1.38 (r0127)
   L-asparagine + H2O => L-aspartate(1-) + Ammonium  (cytosol)
   Genes: 545697.3.peg.1799

9. asparagine synthetase (ASNS2), EC 6.3.1.1, 6.3.5.4
   L-aspartate(1-) + ATP + Ammonium => AMP + L-asparagine + H+ + Diphosphate  (cytosol)
   Genes: 545697.3.peg.2372

10. L-aspartase (ASPT), EC 4.3.1.1
   L-aspartate(1-) => Fumarate + Ammonium  (cytosol)
   Genes: 545697.3.peg.3076 or 545697.3.peg.3373

11. Aspartate Transaminase (ASPTA), EC 2.6.1.1
   2-Oxoglutarate + L-aspartate(1-) <=> L-glutamate(1-) + Oxaloacetate  (cytosol)
   Genes: 545697.3.peg.1326 or 545697.3.peg.1424 or 545697.3.peg.2185 or 545697.3.peg.232 or 545697.3.peg.233 or 545697.3.peg.3358

Genes: g.32222.CDS.351, 545697.3.peg.849, 545697.3.peg.1026, 545697.3.peg.1025, 545697.3.peg.139, 545697.3.peg.3156, 545697.3.peg.2372, 545697.3.peg.3076, 545697.3.peg.3373, 545697.3.peg.1326, 545697.3.peg.1424, 545697.3.peg.2185, 545697.3.peg.232, 545697.3.peg.233, 545697.3.peg.3358, g.32222.CDS.2401, 545697.3.peg.1799